De Novo Triacylglycerol Biosynthesis TG(16:1(9Z)/24:1(15Z)/22:4(7Z,10Z,13Z,16Z)) (PW137064)

Organism: Mus musculus
Category: Metabolic
Propagated by homology from PW022308

Summary:
A triglyceride (TG, triacylglycerol, TAG, or triacylglyceride) is an ester derived from glycerol and three fatty acids. Triglycerides are the main constituents of body fat in humans and other animals, as well as vegetable fat. They are also present in the blood to enable the bidirectional transference of adipose fat and blood glucose from the liver, and are a major component of human skin oils. (Wikipedia) De novo biosynthesis of triglycerides is also known as the phosphatidic acid pathway, and it is mainly associated with the liver and adipose tissue. All membrane-localized enzymes are coloured dark green in the image. First, dihydroxyacetone phosphate (or glycerone phosphate) from glycolysis is used by the cytosolic enzyme glycerol-3-phosphate dehydrogenase [NAD(+)] to synthesize sn-glycerol 3-phosphate. Second, the mitochondrial outer membrane enzyme glycerol-3-phosphate acyltransferase esterifies an acyl-group to the sn-1 position of sn-glycerol 3-phosphate to form 1-acyl-sn-glycerol 3-phosphate (lysophosphatidic acid or LPA). The next three steps are localized to the endoplasmic reticulum membrane. The enzyme 1-acyl-sn-glycerol-3-phosphate acyltransferase converts LPA into phosphatidic acid (1,2-diacyl-sn-glycerol 3-phosphate) by esterifying an acyl-group to the sn-2 position of the glycerol backbone. Next, magnesium-dependent phosphatidate phosphatase catalyzes the conversion of phosphatidic acid into diacylglycerol. Last, the enzyme diacylglycerol O-acyltransferase synthesizes triacylglycerol from diacylglycerol and a fatty acyl-CoA.

Reactions among these elements:
1. Dihydroxyacetone phosphate + NADH => Glycerol 3-phosphate + NAD; catalyst: Glycerol-3-phosphate dehydrogenase [NAD(+)], cytoplasmic (Gpd1)
2. Palmitoleyl-CoA + Glycerol 3-phosphate => Coenzyme A + LysoPA(16:1(9Z)/0:0); catalyst: Glycerol-3-phosphate acyltransferase (Gpam), glycerol-3-phosphate acyltransferase
3. LysoPA(16:1(9Z)/0:0) + Nervonoyl-CoA => Coenzyme A + PA(16:1(9Z)/24:1(15Z)); catalyst: 1-Acyl-sn-glycerol-3-phosphate acyltransferase (Agpat2)
4. PA(16:1(9Z)/24:1(15Z)) + Water => DG(16:1(9Z)/24:1(15Z)/0:0) + Phosphate; catalyst: Phosphatidate phosphatase (Lpin1)
5. DG(16:1(9Z)/24:1(15Z)/0:0) + Adrenoyl-CoA => TG(16:1(9Z)/24:1(15Z)/22:4(7Z,10Z,13Z,16Z)) + Coenzyme A; catalyst: Diacylglycerol O-acyltransferase

Proteins:
Glycerol-3-phosphate dehydrogenase [NAD(+)], cytoplasmic (Gpd1, P13707); Glycerol-3-phosphate dehydrogenase [NAD(+)], cytoplasmic (Gpd1, Q5DTS5); Glycerol-3-phosphate acyltransferase; 1-acyl-sn-glycerol-3-phosphate acyltransferase

Genes in the diagram:
Gpam, Agpat1, Lpin1, Dgat1

Metabolites:
Adrenoyl-CoA; Coenzyme A; DG(16:1(9Z)/24:1(15Z)/0:0); Dihydroxyacetone phosphate; Glycerol 3-phosphate; Hydrogen Ion; LysoPA(16:1(9Z)/0:0); NAD; NADH; Nervonoyl-CoA; PA(16:1(9Z)/24:1(15Z)); Palmitoleyl-CoA; Phosphate; TG(16:1(9Z)/24:1(15Z)/22:4(7Z,10Z,13Z,16Z)); Water